One subsystem of model (SysBioChalmers/EnzymeConstrained_humanModels), a genome-scale metabolic model of Homo sapiens: 64 reactions and 22 genes.

1. HMR_3925, EC 1.5.1.34
   dihydrobiopterin + H+ + NADH <-> NAD+ + tetrahydrobiopterin  (cytosol)
   Genes: QDPR
   Evidence: PMID 7317032

2. HMR_4654, EC 1.5.1.3
   folate + NADH <-> dihydrofolate + NAD+  (cytosol)
   Genes: DHFR2 or DHFR
   Evidence: PMID 15153070, 1631094, 6882460

3. HMR_4332, EC 1.5.1.3
   dihydrofolate + H+ + NADH <-> NAD+ + THF  (cytosol)
   Genes: DHFR2 or DHFR
   Evidence: PMID 15153070, 1631094, 6882460

4. HMR_4333, EC 1.5.1.3
   dihydrofolate + H+ + NADPH <-> NADP+ + THF  (cytosol)
   Genes: DHFR2 or DHFR
   Evidence: PMID 15153070, 16171773, 1631094, 6882460, 962851

5. HMR_4338, EC 3.5.4.9, 6.3.4.3
   ATP + formate + THF -> 10-formyl-THF + ADP + Pi  (cytosol)
   Genes: MTHFD1
   Evidence: PMID 12024029, 16171773, 3053686

6. HMR_4336, EC 1.5.1.6
   10-formyl-THF + H2O + NADP+ -> CO2 + H+ + NADPH + THF  (cytosol)
   Genes: ALDH1L2 or ALDH1L1
   Evidence: PMID 10204077, 12065246, 2733692, 3196754

7. HMR_8108, EC 6.3.2.17
   4 ATP + 4 glutamate + THF -> 4 ADP + 4 H+ + pentaglutamyl-folate(THF) + 4 Pi  (cytosol)
   Genes: FPGS

8. HMR_8109, EC 6.3.2.17
   ATP + glutamate + pentaglutamyl-folate(THF) -> ADP + H+ + hexaglutamyl-folate(THF) + Pi  (cytosol)
   Genes: FPGS

9. HMR_8110, EC 6.3.2.17
   ATP + glutamate + hexaglutamyl-folate(THF) -> ADP + H+ + heptaglutamyl-folate(THF) + Pi  (cytosol)
   Genes: FPGS

10. HMR_4503, EC 3.5.4.9
   10-formyl-THF + H+ <-> 5,10-methenyl-THF + H2O  (cytosol)
   Genes: MTHFD1
   Evidence: PMID 12937168, 16171773, 3053686

11. HMR_3929, EC 4.3.1.4
   5,10-methenyl-THF + NH3 <-> 5-formiminotetrahydrofolate + H+  (cytosol)
   Genes: FTCD
   Evidence: PMID 10673422, 10773664, 14697341, 15272307, 7050870

12. HMR_4442, EC 1.5.1.5
   5,10-methenyl-THF + NADPH <-> 5,10-methylene-THF + NADP+  (cytosol)
   Genes: MTHFD1
   Evidence: PMID 12937168, 14597174, 15033905, 16171773, 23838, 3053686, 8218174

13. HMR_4446, EC 1.5.1.20
   5,10-methylene-THF + 2 H+ + NADPH -> 5-methyl-THF + NADP+  (cytosol)
   Genes: MTHFR
   Evidence: PMID 7920641

14. HMR_4448, EC 1.5.1.20
   5,10-methylene-THF + 2 H+ + NADH -> 5-methyl-THF + NAD+  (cytosol)
   Genes: MTHFR
   Evidence: PMID 1119805, 2383427

15. HMR_8144, EC 1.5.1.5
   5,10-methenyl-THF + NADH <-> 5,10-methylene-THF + NAD+  (cytosol)
   Genes: MTHFD1

16. HMR_7908, EC 6.3.2.17
   10-formyl-THF + 4 ATP + 4 glutamate -> 10-formyl-THF-glu(5) + 4 ADP + 4 H+ + 4 Pi  (cytosol)
   Genes: FPGS

17. HMR_7910, EC 6.3.2.17
   10-formyl-THF-glu(5) + ATP + glutamate -> 10-formyl-THF-glu(6) + ADP + H+ + Pi  (cytosol)
   Genes: FPGS

18. HMR_7912, EC 6.3.2.17
   10-formyl-THF-glu(6) + ATP + glutamate -> 10-formyl-THF-glu(7) + ADP + H+ + Pi  (cytosol)
   Genes: FPGS

19. HMR_4655, EC 1.5.1.3
   folate + NADPH <-> dihydrofolate + NADP+  (cytosol)
   Genes: DHFR2 or DHFR
   Evidence: PMID 15153070, 16171773, 1631094, 4396284, 6882460, 962851

20. HMR_8105, EC 6.3.2.17
   4 ATP + dihydrofolate + 4 glutamate -> 4 ADP + 4 H+ + pentaglutamyl-folate(DHF) + 4 Pi  (cytosol)
   Genes: FPGS

21. HMR_8106, EC 6.3.2.17
   ATP + glutamate + pentaglutamyl-folate(DHF) -> ADP + H+ + hexaglutamyl-folate(DHF) + Pi  (cytosol)
   Genes: FPGS

22. HMR_8107, EC 6.3.2.17
   ATP + glutamate + hexaglutamyl-folate(DHF) -> ADP + H+ + heptaglutamyl-folate(DHF) + Pi  (cytosol)
   Genes: FPGS

23. HMR_4656, EC 1.5.1.3
   folate + NADPH -> dihydrofolate + NADP+  (mitochondria)
   Genes: DHFR2 or DHFR
   Evidence: PMID 15153070, 16171773, 1631094, 4396284, 6882460, 962851

24. HMR_4335, EC 1.5.1.3
   dihydrofolate + H+ + NADPH <-> NADP+ + THF  (mitochondria)
   Genes: DHFR2 or DHFR
   Evidence: PMID 15153070, 16171773, 1631094, 6882460, 962851

25. HMR_3923, EC 1.8.1.4, 2.1.2.10
   glycine + NAD+ + THF -> 5,10-methylene-THF + CO2 + H+ + NADH + NH3  (mitochondria)
   Genes: DLD or GCSH or AMT or GLDC
   Evidence: PMID 7916605

26. HMR_4440, EC 1.5.1.15
   5,10-methenyl-THF + NADH <-> 5,10-methylene-THF + NAD+  (mitochondria)
   Genes: MTHFD2 or PRPF31 or MTHFD2L
   Evidence: PMID 12024029, 1392622, 16171773, 3258307, 8218174

27. HMR_4444, EC 1.5.1.5
   5,10-methenyl-THF + NADPH <-> 5,10-methylene-THF + NADP+  (mitochondria)
   Genes: MTHFD2 or MTHFD1 or MTHFD1L
   Evidence: PMID 12937168, 14597174, 15033905, 16171773, 23838, 3053686, 8218174

28. HMR_4340, EC 3.5.4.9, 6.3.4.3
   ATP + formate + THF -> 10-formyl-THF + ADP + Pi  (mitochondria)
   Genes: MTHFD2 or MTHFD1L or MTHFD2L
   Evidence: PMID 12024029, 16171773, 3053686

29. HMR_4505, EC 3.5.4.9
   10-formyl-THF + H+ <-> 5,10-methenyl-THF + H2O  (mitochondria)
   Genes: MTHFD2 or MTHFD1L or MTHFD2L
   Evidence: PMID 12937168, 16171773, 3053686

30. HMR_4665, EC 2.1.2.10
   5,10-methenyl-THF + H2O -> 5-formyl-THF + H+  (mitochondria)
   Genes: DLD or GCSH or AMT or GLDC
   Evidence: PMID 7916605

31. HMR_4666, EC 6.3.3.2
   5-formyl-THF + ATP -> 5,10-methenyl-THF + ADP + Pi  (mitochondria)
   Genes: MTHFS
   Evidence: PMID 12207015, 12764149, 8522195

32. HMR_7909, EC 6.3.2.17
   10-formyl-THF + 4 ATP + 4 glutamate -> 10-formyl-THF-glu(5) + 4 ADP + 4 H+ + 4 Pi  (mitochondria)
   Genes: FPGS

33. HMR_7911, EC 6.3.2.17
   10-formyl-THF-glu(5) + ATP + glutamate -> 10-formyl-THF-glu(6) + ADP + H+ + Pi  (mitochondria)
   Genes: FPGS

34. HMR_7913, EC 6.3.2.17
   10-formyl-THF-glu(6) + ATP + glutamate -> 10-formyl-THF-glu(7) + ADP + H+ + Pi  (mitochondria)
   Genes: FPGS

35. HMR_8115, EC 6.3.2.17
   4 ATP + 4 glutamate + THF -> 4 ADP + 4 H+ + pentaglutamyl-folate(THF) + 4 Pi  (mitochondria)
   Genes: FPGS

36. HMR_8116, EC 6.3.2.17
   ATP + glutamate + pentaglutamyl-folate(THF) -> ADP + H+ + hexaglutamyl-folate(THF) + Pi  (mitochondria)
   Genes: FPGS

37. HMR_8117, EC 6.3.2.17
   ATP + glutamate + hexaglutamyl-folate(THF) -> ADP + H+ + heptaglutamyl-folate(THF) + Pi  (mitochondria)
   Genes: FPGS

38. HMR_8112, EC 6.3.2.17
   4 ATP + dihydrofolate + 4 glutamate -> 4 ADP + 4 H+ + pentaglutamyl-folate(DHF) + 4 Pi  (mitochondria)
   Genes: FPGS

39. HMR_8113, EC 6.3.2.17
   ATP + glutamate + pentaglutamyl-folate(DHF) -> ADP + H+ + hexaglutamyl-folate(DHF) + Pi  (mitochondria)
   Genes: FPGS

40. HMR_8114, EC 6.3.2.17
   ATP + glutamate + hexaglutamyl-folate(DHF) -> ADP + H+ + heptaglutamyl-folate(DHF) + Pi  (mitochondria)
   Genes: FPGS

41. 5-Formyltetrahydrofolate:L-Glutamate N-Formiminotransferase, EC 2.1.2.5
   5-formyl-THF + glutamate -> N-formimino-L-glutamate + THF  (cytosol)
   Genes: FTCD

42. HMR_7145, EC 4.1.99.18
   GTP + H2O -> cPMP + PPi  (cytosol)
   Genes: MOCS1

43. HMR_7146
   cPMP + 2 PAPS -> molybdopterin + 2 PAP  (cytosol)
   Genes: MOCS2

44. HMR_7147, EC 2.7.7.75
   ATP + H+ + molybdopterin -> adenylated molybdopterin + PPi  (cytosol)
   Genes: GPHN

45. HMR_7922, EC 3.4.19.9
   10-formyl-THF-glu(7) + H2O -> 10-formyl-THF-glu(6) + glutamate  (extracellular)
   Genes: GGH

46. HMR_7921, EC 3.4.19.9
   10-formyl-THF-glu(6) + H2O -> 10-formyl-THF-glu(5) + glutamate  (extracellular)
   Genes: GGH

47. HMR_7920, EC 3.4.19.9
   10-formyl-THF-glu(5) + 4 H2O -> 10-formyl-THF + 4 glutamate  (extracellular)
   Genes: GGH

48. HMR_7925, EC 3.4.19.9
   10-formyl-THF-glu(7) + H2O -> 10-formyl-THF-glu(6) + glutamate  (lysosome)
   Genes: GGH

49. HMR_7919, EC 3.4.19.9
   10-formyl-THF-glu(6) + H2O -> 10-formyl-THF-glu(5) + glutamate  (lysosome)
   Genes: GGH

50. HMR_7916, EC 3.4.19.9
   10-formyl-THF-glu(5) + 4 H2O -> 10-formyl-THF + 4 glutamate  (lysosome)
   Genes: GGH

51. HMR_8139, EC 3.4.19.9
   H2O + heptaglutamyl-folate(DHF) -> glutamate + hexaglutamyl-folate(DHF)  (extracellular)
   Genes: GGH

52. HMR_8135, EC 3.4.19.9
   H2O + hexaglutamyl-folate(DHF) -> glutamate + pentaglutamyl-folate(DHF)  (extracellular)
   Genes: GGH

53. HMR_8129, EC 3.4.19.9
   4 H2O + pentaglutamyl-folate(DHF) -> dihydrofolate + 4 glutamate  (extracellular)
   Genes: GGH

54. HMR_8140, EC 3.4.19.9
   H2O + heptaglutamyl-folate(DHF) -> glutamate + hexaglutamyl-folate(DHF)  (lysosome)
   Genes: GGH

55. HMR_8136, EC 3.4.19.9
   H2O + hexaglutamyl-folate(DHF) -> glutamate + pentaglutamyl-folate(DHF)  (lysosome)
   Genes: GGH

56. HMR_8130, EC 3.4.19.9
   4 H2O + pentaglutamyl-folate(DHF) -> dihydrofolate + 4 glutamate  (lysosome)
   Genes: GGH

57. HMR_8141, EC 3.4.19.9
   H2O + heptaglutamyl-folate(THF) -> glutamate + hexaglutamyl-folate(THF)  (extracellular)
   Genes: GGH

58. HMR_8137, EC 3.4.19.9
   H2O + hexaglutamyl-folate(THF) -> glutamate + pentaglutamyl-folate(THF)  (extracellular)
   Genes: GGH

59. HMR_8132, EC 3.4.19.9
   4 H2O + pentaglutamyl-folate(THF) -> 4 glutamate + THF  (extracellular)
   Genes: GGH

60. HMR_8142, EC 3.4.19.9
   H2O + heptaglutamyl-folate(THF) -> glutamate + hexaglutamyl-folate(THF)  (lysosome)
   Genes: GGH

61. HMR_8138, EC 3.4.19.9
   H2O + hexaglutamyl-folate(THF) -> glutamate + pentaglutamyl-folate(THF)  (lysosome)
   Genes: GGH

62. HMR_8133, EC 3.4.19.9
   4 H2O + pentaglutamyl-folate(THF) -> 4 glutamate + THF  (lysosome)
   Genes: GGH

63. HMR_8143, EC 6.3.3.2
   5-formyl-THF + ATP -> 5,10-methenyl-THF + ADP + Pi  (cytosol)
   Genes: MTHFS

64. HMR_8758, EC 1.5.1.6
   formate + NAD+ -> CO2 + NADH  (cytosol)
   Genes: ALDH1L2 or ALDH1L1

Genes: DLD, GCSH, AMT, GLDC, QDPR, FTCD, DHFR2, DHFR, ALDH1L2, ALDH1L1, MTHFD1, MTHFD2, MTHFD1L, MTHFD2L, PRPF31, MTHFR, MTHFS, MOCS1, MOCS2, GPHN, FPGS, GGH

Subsystem: Folate metabolism